Purine metabolism in Weissella confusa
Subsystem of Weissella_confusa_MAG_01_testmultiplegenomes (TheMEMOLab/SalmonMicrobialGenomeAtlas_SMGA), a genome-scale metabolic model of Weissella confusa. It holds 47 reactions and 33 genes.
The model file names no subsystems; reactions are grouped by the subsystem or pathway that their identifiers have in BiGG, VMH, KEGG or MetaCyc, so a group may be only a fragment of its pathway.

1. ATP AMP phosphotransferase, EC 2.7.4.3
   ATP + H+ + AMP => 2 ADP  (cytosol)
   Genes: unknown gene

2. ATP carbamate phosphotransferase, EC 2.7.2.2
   ATP + CO2 + Ammonium <=> 2 H+ + ADP + Carbamoyl phosphate  (cytosol)
   Genes: Weissella_confusa_MAG_01__testmultiplegenomes.RAST.CDS.571

3. ATP GDP phosphotransferase, EC 2.7.4.6
   ATP + GDP <=> ADP + GTP  (cytosol)
   Genes: Weissella_confusa_MAG_01__testmultiplegenomes.RAST.CDS.1121

4. GTP phosphohydrolase, EC 3.6.1.15, 3.6.1.5, 3.6.5.1
   H2O + GTP => H+ + Phosphate + GDP  (cytosol)
   Genes: Weissella_confusa_MAG_01__testmultiplegenomes.RAST.CDS.936

5. guanosine 3 5 bisdiphosphate 3 diphosphohydrolase, EC 3.1.7.2
   H2O + Guanosine 3',5'-bis(diphosphate) => Diphosphate + GDP  (cytosol)
   Genes: Weissella_confusa_MAG_01__testmultiplegenomes.RAST.CDS.244 or Weissella_confusa_MAG_01__testmultiplegenomes.RAST.CDS.205

6. ATP GTP 3 diphosphotransferase, EC 2.7.6.5
   ATP + GTP => 2 H+ + AMP + Guanosine 3'-diphosphate 5'-triphosphate  (cytosol)
   Genes: (Weissella_confusa_MAG_01__testmultiplegenomes.RAST.CDS.244 or Weissella_confusa_MAG_01__testmultiplegenomes.RAST.CDS.205) or Weissella_confusa_MAG_01__testmultiplegenomes.RAST.CDS.844

7. GTP pyruvate 2 O phosphotransferase, EC 2.7.1.40
   Pyruvate + GTP => H+ + Phosphoenolpyruvate + GDP  (cytosol)
   Genes: Weissella_confusa_MAG_01__testmultiplegenomes.RAST.CDS.490

8. dATP pyruvate 2 O phosphotransferase, EC 2.7.1.40
   Pyruvate + DATP <=> H+ + Phosphoenolpyruvate + DADP  (cytosol)
   Genes: Weissella_confusa_MAG_01__testmultiplegenomes.RAST.CDS.490

9. ATP dADP phosphotransferase, EC 2.7.4.6
   ATP + DADP <=> ADP + DATP  (cytosol)
   Genes: Weissella_confusa_MAG_01__testmultiplegenomes.RAST.CDS.1121

10. dGTP pyruvate 2 O phosphotransferase, EC 2.7.1.40
   Pyruvate + DGTP <=> H+ + Phosphoenolpyruvate + DGDP  (cytosol)
   Genes: Weissella_confusa_MAG_01__testmultiplegenomes.RAST.CDS.490

11. ATP dGDP phosphotransferase, EC 2.7.4.6
   ATP + DGDP <=> ADP + DGTP  (cytosol)
   Genes: Weissella_confusa_MAG_01__testmultiplegenomes.RAST.CDS.1121

12. ATP dGMP phosphotransferase, EC 2.7.4.12, 2.7.4.8
   ATP + H+ + DGMP <=> ADP + DGDP  (cytosol)
   Genes: Weissella_confusa_MAG_01__testmultiplegenomes.RAST.CDS.40

13. ATP IDP phosphotransferase, EC 2.7.4.6
   ATP + IDP <=> ADP + ITP  (cytosol)
   Genes: Weissella_confusa_MAG_01__testmultiplegenomes.RAST.CDS.1121

14. Inosine 5 triphosphate pyrophosphohydrolase, EC 3.6.1.-, 3.6.1.19, 3.6.1.8
   H2O + ITP => 2 H+ + Diphosphate + IMP  (cytosol)
   Genes: Weissella_confusa_MAG_01__testmultiplegenomes.RAST.CDS.400

15. Inosine 5 monophosphate phosphohydrolase, EC 3.1.3.5, 3.1.3.99
   H2O + IMP => Phosphate + Inosine  (cytosol)
   Genes: Weissella_confusa_MAG_01__testmultiplegenomes.RAST.CDS.1260

16. Inosine ribohydrolase, EC 3.2.2.1, 3.2.2.2, 3.2.2.8
   H2O + Inosine <=> D-Ribose + Hypoxanthine  (cytosol)
   Genes: (Weissella_confusa_MAG_01__testmultiplegenomes.RAST.CDS.861 or Weissella_confusa_MAG_01__testmultiplegenomes.RAST.CDS.942 or Weissella_confusa_MAG_01__testmultiplegenomes.RAST.CDS.712) or (Weissella_confusa_MAG_01__testmultiplegenomes.RAST.CDS.902 or Weissella_confusa_MAG_01__testmultiplegenomes.RAST.CDS.860)

17. IMP diphosphate phospho D ribosyltransferase, EC 2.4.2.8
   5-Phospho-alpha-D-ribose 1-diphosphate + Hypoxanthine => H+ + Diphosphate + IMP  (cytosol)
   Genes: Weissella_confusa_MAG_01__testmultiplegenomes.RAST.CDS.26 or Weissella_confusa_MAG_01__testmultiplegenomes.RAST.CDS.1137

18. Adenosine ribohydrolase, EC 3.2.2.1, 3.2.2.7, 3.2.2.8
   H2O + Adenosine <=> Adenine + D-Ribose  (cytosol)
   Genes: Weissella_confusa_MAG_01__testmultiplegenomes.RAST.CDS.902 or Weissella_confusa_MAG_01__testmultiplegenomes.RAST.CDS.860

19. AMP phosphoribohydrolase, EC 3.2.2.4
   Adenine + Alpha-D-Ribose 5-phosphate => H2O + AMP  (cytosol)
   Genes: unknown gene

20. Adenine aminohydrolase, EC 3.5.4.2
   H2O + H+ + Adenine => Ammonium + Hypoxanthine  (cytosol)
   Genes: Weissella_confusa_MAG_01__testmultiplegenomes.RAST.CDS.632

21. Guanosine ribohydrolase, EC 3.2.2.1, 3.2.2.8
   H2O + Guanosine <=> D-Ribose + Guanine  (cytosol)
   Genes: (Weissella_confusa_MAG_01__testmultiplegenomes.RAST.CDS.861 or Weissella_confusa_MAG_01__testmultiplegenomes.RAST.CDS.942 or Weissella_confusa_MAG_01__testmultiplegenomes.RAST.CDS.712) or (Weissella_confusa_MAG_01__testmultiplegenomes.RAST.CDS.902 or Weissella_confusa_MAG_01__testmultiplegenomes.RAST.CDS.860)

22. GMP diphosphate 5 phospho alpha D ribosyltransferase, EC 2.4.2.22, 2.4.2.7, 2.4.2.8
   5-Phospho-alpha-D-ribose 1-diphosphate + Guanine => H+ + Diphosphate + GMP  (cytosol)
   Genes: Weissella_confusa_MAG_01__testmultiplegenomes.RAST.CDS.26 or Weissella_confusa_MAG_01__testmultiplegenomes.RAST.CDS.1137

23. ATP GMP phosphotransferase, EC 2.7.4.8
   ATP + H+ + GMP <=> ADP + GDP  (cytosol)
   Genes: Weissella_confusa_MAG_01__testmultiplegenomes.RAST.CDS.1199 or Weissella_confusa_MAG_01__testmultiplegenomes.RAST.CDS.40

24. inosine 5 phosphate NADP plus oxidoreductase aminating, EC 1.6.6.8, 1.7.1.7
   2 H+ + Nicotinamide adenine dinucleotide phosphate - reduced + GMP => Ammonium + Nicotinamide adenine dinucleotide phosphate + IMP  (cytosol)
   Genes: Weissella_confusa_MAG_01__testmultiplegenomes.RAST.CDS.977

25. Guanosine 5 monophosphate phosphohydrolase, EC 3.1.3.5
   H2O + GMP => Phosphate + Guanosine  (cytosol)
   Genes: Weissella_confusa_MAG_01__testmultiplegenomes.RAST.CDS.1260

26. Xanthosine ribohydrolase, EC 3.2.2.1, 3.2.2.8
   H2O + Xanthosine <=> D-Ribose + Xanthine  (cytosol)
   Genes: (Weissella_confusa_MAG_01__testmultiplegenomes.RAST.CDS.942 or Weissella_confusa_MAG_01__testmultiplegenomes.RAST.CDS.861 or Weissella_confusa_MAG_01__testmultiplegenomes.RAST.CDS.712) or (Weissella_confusa_MAG_01__testmultiplegenomes.RAST.CDS.860 or Weissella_confusa_MAG_01__testmultiplegenomes.RAST.CDS.902)

27. XMP pyrophosphate phosphoribosyltransferase, EC 2.4.2.22, 2.4.2.8
   5-Phospho-alpha-D-ribose 1-diphosphate + Xanthine => H+ + Diphosphate + Xanthosine 5'-phosphate  (cytosol)
   Genes: Weissella_confusa_MAG_01__testmultiplegenomes.RAST.CDS.1141

28. Xanthosine 5 phosphate L glutamine amido ligase AMP forming, EC 6.3.5.2
   ATP + H2O + L-Glutamine + Xanthosine 5'-phosphate => 3 H+ + AMP + Diphosphate + L-Glutamate + GMP  (cytosol)
   Genes: Weissella_confusa_MAG_01__testmultiplegenomes.RAST.CDS.636 or Weissella_confusa_MAG_01__testmultiplegenomes.RAST.CDS.636

29. Xanthosine 5 phosphate phosphohydrolase, EC 3.1.3.5
   H2O + Xanthosine 5'-phosphate => Phosphate + Xanthosine  (cytosol)
   Genes: Weissella_confusa_MAG_01__testmultiplegenomes.RAST.CDS.1260

30. ADP ribose ribophosphohydrolase, EC 3.6.1.-, 3.6.1.13, 3.6.1.21
   H2O + ADPribose => 2 H+ + AMP + Alpha-D-Ribose 5-phosphate  (cytosol)
   Genes: Weissella_confusa_MAG_01__testmultiplegenomes.RAST.CDS.581

31. N6 1 2 dicarboxyethylAMP AMP lyase fumarate forming, EC 4.3.2.2
   N6-(1,2-Dicarboxyethyl)-AMP <=> AMP + Fumarate  (cytosol)
   Genes: Weissella_confusa_MAG_01__testmultiplegenomes.RAST.CDS.290 or Weissella_confusa_MAG_01__testmultiplegenomes.RAST.CDS.290

32. 1 5 Phosphoribosyl 5 amino 4 N succinocarboxamide imidazole AMP lyase, EC 4.3.2.2
   (S)-2-[5-Amino-1-(5-phospho-D-ribosyl)imidazole-4-carboxamido]succinate <=> H+ + Fumarate + 5-Amino-1-(5-Phospho-D-ribosyl)imidazole-4-carboxamide  (cytosol)
   Genes: Weissella_confusa_MAG_01__testmultiplegenomes.RAST.CDS.290

33. XTP pyrophosphohydrolase, EC 3.6.1.-, 3.6.1.19, 3.6.1.66
   H2O + XTP => 2 H+ + Diphosphate + Xanthosine 5'-phosphate  (cytosol)
   Genes: Weissella_confusa_MAG_01__testmultiplegenomes.RAST.CDS.400

34. ATP dIDP phosphotransferase, EC 2.7.4.6
   ATP + DIDP; 2'-deoxyinosine-5'-diphosphate(3-) <=> ADP + DITP(4-)  (cytosol)
   Genes: Weissella_confusa_MAG_01__testmultiplegenomes.RAST.CDS.1121

35. 2 Deoxyinosine 5 triphosphate pyrophosphohydrolase, EC 3.6.1.-, 3.6.1.19
   H2O + DITP(4-) => 2 H+ + Diphosphate + DIMP C10H12N4O7P  (cytosol)
   Genes: Weissella_confusa_MAG_01__testmultiplegenomes.RAST.CDS.400

36. 2 3 Cyclic AMP 3 nucleotidohydrolase, EC 3.1.4.16
   H2O + 2',3'-Cyclic AMP => H+ + 3 AMP  (cytosol)
   Genes: Weissella_confusa_MAG_01__testmultiplegenomes.RAST.CDS.1007

37. 2 3 Cyclic GMP 3 nucleotidohydrolase, EC 3.1.4.16
   H2O + 2',3'-Cyclic GMP => H+ + Guanosine 3 phosphate  (cytosol)
   Genes: Weissella_confusa_MAG_01__testmultiplegenomes.RAST.CDS.1007

38. R06605
   5hxudidzcba => CO2 + alltn_R  (cytosol)
   Genes: unknown gene

39. 5 amino 1 5 phospho D ribosylimidazole carbon dioxide ligase ADP forming, EC 6.3.4.18
   ATP + Bicarbonate + 5-amino-1-(5-phospho-D-ribosyl)imidazole => H+ + ADP + Phosphate + 5-phosphoribosyl-5-carboxyaminoimidazole  (cytosol)
   Genes: Weissella_confusa_MAG_01__testmultiplegenomes.RAST.CDS.190

40. 5 carboxyamino 1 5 phospho D ribosylimidazole carboxymutase, EC 5.4.99.18
   5-phosphoribosyl-5-carboxyaminoimidazole <=> 5-amino-1-(5-phospho-D-ribosyl)imidazole-4-carboxylate  (cytosol)
   Genes: Weissella_confusa_MAG_01__testmultiplegenomes.RAST.CDS.189

41. 1 5 Phosphoribosyl 5 amino 4 carboxyimidazole L aspartate ligase ADP forming, EC 6.3.2.6
   ATP + L-Aspartate + 5-amino-1-(5-phospho-D-ribosyl)imidazole-4-carboxylate => H+ + ADP + Phosphate + (S)-2-[5-Amino-1-(5-phospho-D-ribosyl)imidazole-4-carboxamido]succinate  (cytosol)
   Genes: Weissella_confusa_MAG_01__testmultiplegenomes.RAST.CDS.191

42. 2 Deoxyadenosine 5 diphosphate oxidized thioredoxin 2 oxidoreductase, EC 1.17.4.1
   ADP + Reduced thioredoxin => H2O + DADP + Oxidized thioredoxin  (cytosol)
   Genes: Weissella_confusa_MAG_01__testmultiplegenomes.RAST.CDS.820 and Weissella_confusa_MAG_01__testmultiplegenomes.RAST.CDS.821

43. 2 Deoxyguanosine 5 diphosphate oxidized thioredoxin 2 oxidoreductase, EC 1.17.4.1
   GDP + Reduced thioredoxin => H2O + DGDP + Oxidized thioredoxin  (cytosol)
   Genes: Weissella_confusa_MAG_01__testmultiplegenomes.RAST.CDS.820 and Weissella_confusa_MAG_01__testmultiplegenomes.RAST.CDS.821

44. ATP deoxyguanosine 5 phosphotransferase, EC 2.7.1.113
   ATP + Deoxyguanosine => H+ + ADP + DGMP  (cytosol)
   Genes: (Weissella_confusa_MAG_01__testmultiplegenomes.RAST.CDS.263 or Weissella_confusa_MAG_01__testmultiplegenomes.RAST.CDS.732) and (Weissella_confusa_MAG_01__testmultiplegenomes.RAST.CDS.732 or Weissella_confusa_MAG_01__testmultiplegenomes.RAST.CDS.263)

45. 2 Deoxyguanosine 5 monophosphate phosphohydrolase, EC 3.1.3.5
   H2O + DGMP => Phosphate + Deoxyguanosine  (cytosol)
   Genes: Weissella_confusa_MAG_01__testmultiplegenomes.RAST.CDS.1260 or Weissella_confusa_MAG_01__testmultiplegenomes.RAST.CDS.653

46. 2 Deoxyadenosine 5 monophosphate phosphohydrolase, EC 3.1.3.5
   H2O + DAMP => Phosphate + Deoxyadenosine  (cytosol)
   Genes: Weissella_confusa_MAG_01__testmultiplegenomes.RAST.CDS.1260

47. ATP deoxyadenosine 5 phosphotransferase, EC 2.7.1.76
   ATP + Deoxyadenosine => H+ + ADP + DAMP  (cytosol)
   Genes: (Weissella_confusa_MAG_01__testmultiplegenomes.RAST.CDS.732 or Weissella_confusa_MAG_01__testmultiplegenomes.RAST.CDS.263) and (Weissella_confusa_MAG_01__testmultiplegenomes.RAST.CDS.263 or Weissella_confusa_MAG_01__testmultiplegenomes.RAST.CDS.732)

Genes: Weissella_confusa_MAG_01__testmultiplegenomes.RAST.CDS.571, Weissella_confusa_MAG_01__testmultiplegenomes.RAST.CDS.1121, Weissella_confusa_MAG_01__testmultiplegenomes.RAST.CDS.1199, Weissella_confusa_MAG_01__testmultiplegenomes.RAST.CDS.40, Weissella_confusa_MAG_01__testmultiplegenomes.RAST.CDS.936, Weissella_confusa_MAG_01__testmultiplegenomes.RAST.CDS.244, Weissella_confusa_MAG_01__testmultiplegenomes.RAST.CDS.205, Weissella_confusa_MAG_01__testmultiplegenomes.RAST.CDS.844, Weissella_confusa_MAG_01__testmultiplegenomes.RAST.CDS.490, Weissella_confusa_MAG_01__testmultiplegenomes.RAST.CDS.400, Weissella_confusa_MAG_01__testmultiplegenomes.RAST.CDS.581, Weissella_confusa_MAG_01__testmultiplegenomes.RAST.CDS.290, Weissella_confusa_MAG_01__testmultiplegenomes.RAST.CDS.1260, Weissella_confusa_MAG_01__testmultiplegenomes.RAST.CDS.26, Weissella_confusa_MAG_01__testmultiplegenomes.RAST.CDS.1137, Weissella_confusa_MAG_01__testmultiplegenomes.RAST.CDS.977, Weissella_confusa_MAG_01__testmultiplegenomes.RAST.CDS.636, Weissella_confusa_MAG_01__testmultiplegenomes.RAST.CDS.632, Weissella_confusa_MAG_01__testmultiplegenomes.RAST.CDS.902, Weissella_confusa_MAG_01__testmultiplegenomes.RAST.CDS.860, Weissella_confusa_MAG_01__testmultiplegenomes.RAST.CDS.861, Weissella_confusa_MAG_01__testmultiplegenomes.RAST.CDS.942, Weissella_confusa_MAG_01__testmultiplegenomes.RAST.CDS.712, Weissella_confusa_MAG_01__testmultiplegenomes.RAST.CDS.263, Weissella_confusa_MAG_01__testmultiplegenomes.RAST.CDS.732, Weissella_confusa_MAG_01__testmultiplegenomes.RAST.CDS.653, Weissella_confusa_MAG_01__testmultiplegenomes.RAST.CDS.1141, Weissella_confusa_MAG_01__testmultiplegenomes.RAST.CDS.1007, Weissella_confusa_MAG_01__testmultiplegenomes.RAST.CDS.191, Weissella_confusa_MAG_01__testmultiplegenomes.RAST.CDS.190, Weissella_confusa_MAG_01__testmultiplegenomes.RAST.CDS.189, Weissella_confusa_MAG_01__testmultiplegenomes.RAST.CDS.820, Weissella_confusa_MAG_01__testmultiplegenomes.RAST.CDS.821